Pathway: Biosynthesis of cofactors - Sinorhizobium chiapasense (part 1 of 2)
KEGG pathway schp01240
Organism: Sinorhizobium chiapasense (Prokaryotes > Bacteria > Alphaproteobacteria > Sinorhizobium)
Genes are placed on KEGG's reference pathway by orthology. The organism may not use every step.
Class: Pathway map

## Cobalamin biosynthesis, aerobic, uroporphyrinogen III => precorrin 2 => cobyrinate a,c-diamide (module M00925, complete in this genome)
Step 1: Uroporphyrinogen III => Precorrin 2. 2 S-Adenosyl-L-methionine + Uroporphyrinogen III <=> 2 S-Adenosyl-L-homocysteine + Precorrin 2 (R03194, EC 2.1.1.107). Catalysed by uroporphyrin-III C-methyltransferase / precorrin-2 dehydrogenase / sirohydrochlorin ferrochelatase: cysG (RB548_06540), RB548_31345; uroporphyrin-III C-methyltransferase: cobA (RB548_09025).
Step 2: Precorrin 2 => Precorrin 3A. S-Adenosyl-L-methionine + Precorrin 2 <=> S-Adenosyl-L-homocysteine + Precorrin 3A + H+ (R03948, EC 2.1.1.130). Catalysed by precorrin-2/cobalt-factor-2 C20-methyltransferase: RB548_16360.
Step 3: Precorrin 3A => Precorrin 3B. Precorrin 3A + Oxygen + NADH + H+ <=> Precorrin 3B + NAD+ + H2O (R05217, EC 1.14.13.83). Catalysed by precorrin-3B synthase: cobG (RB548_16370).
Step 4: Precorrin 3B => Precorrin 4. S-Adenosyl-L-methionine + Precorrin 3B <=> S-Adenosyl-L-homocysteine + Precorrin 4 (R05180, EC 2.1.1.131). Catalysed by precorrin-3B C17-methyltransferase / cobalt-factor III methyltransferase: RB548_16355.
Step 5: Precorrin 4 => Precorrin 5. S-Adenosyl-L-methionine + Precorrin 4 <=> S-Adenosyl-L-homocysteine + Precorrin 5 (R05181, EC 2.1.1.133). Catalysed by precorrin-4/cobalt-precorrin-4 C11-methyltransferase: cobM (RB548_16340).
Step 6: Precorrin 5 => Precorrin 6X. Precorrin 6X + Acetate + S-Adenosyl-L-homocysteine <=> Precorrin 5 + S-Adenosyl-L-methionine + H2O (R05219, EC 2.1.1.152). Catalysed by precorrin-6A synthase: cobF (RB548_16375).
Step 7: Precorrin 6X => Precorrin 6Y. Precorrin 6Y + NADP+ <=> Precorrin 6X + NADPH + H+ (R05150, EC 1.3.1.54). Catalysed by precorrin-6A/cobalt-precorrin-6A reductase: RB548_16350.
Step 8: Precorrin 6Y => Precorrin 8X. 2 S-Adenosyl-L-methionine + Precorrin 6Y <=> 2 S-Adenosyl-L-homocysteine + Precorrin 8X + CO2 (R05149, EC 2.1.1.132). Catalysed by precorrin-6B C5,15-methyltransferase / cobalt-precorrin-6B C5,C15-methyltransferase: cbiE (RB548_16345).
Step 9: Precorrin 8X <=> Hydrogenobyrinate (R05177, EC 5.4.99.61). Catalysed by precorrin-8X/cobalt-precorrin-8 methylmutase: RB548_16365.
Step 10: Hydrogenobyrinate => Hydrogenobyrinate a,c diamide. Hydrogenobyrinate + 2 L-Glutamine + 2 ATP + 2 H2O <=> Hydrogenobyrinate a,c diamide + 2 Orthophosphate + 2 L-Glutamate + 2 ADP (R05224, EC 6.3.5.9). Catalysed by cobyrinic acid a,c-diamide synthase: RB548_09020.
Step 11: Hydrogenobyrinate a,c diamide => Cob(II)yrinate a,c diamide. Hydrogenobyrinate a,c diamide + Cobalt ion + ATP + H2O <=> Cob(II)yrinate a,c diamide + Orthophosphate + ADP + H+ (R05227, EC 6.6.1.2). Catalysed by cobaltochelatase CobN: cobN (RB548_09065); cobaltochelatase CobS: cobS (RB548_15105); cobaltochelatase CobT: cobT (RB548_15100).

## Tetrahydrofolate biosynthesis, GTP => THF (module M00126, complete in this genome)
Step 1: GTP => Formamidopyrimidine nucleoside triphosphate. GTP + H2O <=> Formamidopyrimidine nucleoside triphosphate (R00428, EC 3.5.4.16). Catalysed by GTP cyclohydrolase IA: folE (RB548_06295), folE (RB548_23145).
Step 2: Formamidopyrimidine nucleoside triphosphate => 2,5-Diaminopyrimidine nucleoside triphosphate. Formamidopyrimidine nucleoside triphosphate + H2O <=> 2,5-Diaminopyrimidine nucleoside triphosphate + Formate (R05046, EC 3.5.4.16). Catalysed by GTP cyclohydrolase IA: folE.
Step 3: 2,5-Diaminopyrimidine nucleoside triphosphate <=> 2,5-Diamino-6-(5'-triphosphoryl-3',4'-trihydroxy-2'-oxopentyl)-amino-4-oxopyrimidine (R05048, EC 3.5.4.16). Catalysed by GTP cyclohydrolase IA: folE.
Step 4: 2,5-Diamino-6-(5'-triphosphoryl-3',4'-trihydroxy-2'-oxopentyl)-amino-4-oxopyrimidine => 7,8-Dihydroneopterin 3'-triphosphate. 7,8-Dihydroneopterin 3'-triphosphate + H2O <=> 2,5-Diamino-6-(5'-triphosphoryl-3',4'-trihydroxy-2'-oxopentyl)-amino-4-oxopyrimidine (R04639, EC 3.5.4.16). Catalysed by GTP cyclohydrolase IA: folE.
Step 5: 7,8-Dihydroneopterin 3'-triphosphate => Dihydroneopterin phosphate. Reaction R04638. No gene is listed for this step.
Step 6: Dihydroneopterin phosphate => 7,8-Dihydroneopterin. Reaction R04621. No gene is listed for this step.
- Alternative to steps 5-6: 7,8-Dihydroneopterin 3'-triphosphate => 7,8-Dihydroneopterin. 7,8-Dihydroneopterin 3'-triphosphate + 3 H2O <=> 7,8-Dihydroneopterin + 3 Orthophosphate (R04620, EC 3.1.3.1). Catalysed by alkaline phosphatase D: RB548_17500.
Step 7: 7,8-Dihydroneopterin => 6-(Hydroxymethyl)-7,8-dihydropterin. 7,8-Dihydroneopterin <=> Glycolaldehyde + 6-(Hydroxymethyl)-7,8-dihydropterin (R03504, EC 4.1.2.25). Catalysed by 7,8-dihydroneopterin aldolase/epimerase/oxygenase: folB (RB548_08260).
Step 8: 6-(Hydroxymethyl)-7,8-dihydropterin => 6-Hydroxymethyl-7,8-dihydropterin diphosphate. ATP + 6-(Hydroxymethyl)-7,8-dihydropterin <=> AMP + 6-Hydroxymethyl-7,8-dihydropterin diphosphate (R03503, EC 2.7.6.3). Catalysed by 2-amino-4-hydroxy-6-hydroxymethyldihydropteridine diphosphokinase: folK (RB548_08255).
Step 9: From the product of step 7: 6-(Hydroxymethyl)-7,8-dihydropterin => Dihydropteroate. 6-(Hydroxymethyl)-7,8-dihydropterin + 4-Aminobenzoate <=> Dihydropteroate + H2O (R03066, EC 2.5.1.15). Catalysed by dihydropteroate synthase: folP (RB548_08265).
Step 10: From the product of step 8: 6-Hydroxymethyl-7,8-dihydropterin diphosphate => Dihydropteroate. 6-Hydroxymethyl-7,8-dihydropterin diphosphate + 4-Aminobenzoate <=> Diphosphate + Dihydropteroate (R03067, EC 2.5.1.15). Catalysed by dihydropteroate synthase: folP.
Step 11: Dihydropteroate => Dihydrofolate. ATP + Dihydropteroate + L-Glutamate <=> ADP + Orthophosphate + Dihydrofolate (R02237, EC 6.3.2.12, 6.3.2.17). Catalysed by dihydrofolate synthase / folylpolyglutamate synthase: RB548_18615.
Step 12: Dihydrofolate <=> Tetrahydrofolate. Tetrahydrofolate + NAD+ <=> Dihydrofolate + NADH + H+ (R00936, EC 1.5.1.3). Catalysed by dihydrofolate reductase: RB548_12255. Alternatively: Tetrahydrofolate + NADP+ <=> Dihydrofolate + NADPH + H+ (R00939, EC 1.5.1.3). Catalysed by dihydrofolate reductase: RB548_12255.

## Pyrimidine ribonucleotide biosynthesis, UMP => UDP/UTP,CDP/CTP (module M00052, complete in this genome)
Step 1: UMP <=> UDP. ATP + UMP <=> ADP + UDP (R00158, EC 2.7.4.22). Catalysed by uridylate kinase: pyrH (RB548_06680).
Step 2: UDP <=> UTP. ATP + UDP <=> ADP + UTP (R00156, EC 2.7.4.6). Catalysed by nucleoside-diphosphate kinase: ndk (RB548_04955).
Step 3: UTP => CTP. ATP + UTP + Ammonia <=> ADP + Orthophosphate + CTP (R00571, EC 6.3.4.2). Catalysed by CTP synthase: RB548_06400. Alternatively: ATP + UTP + L-Glutamine + H2O <=> ADP + Orthophosphate + CTP + L-Glutamate (R00573, EC 6.3.4.2). Catalysed by CTP synthase: RB548_06400.
Step 4: CTP <=> CDP. ATP + CDP <=> ADP + CTP (R00570, EC 2.7.4.6). Catalysed by nucleoside-diphosphate kinase: ndk.

## NAD biosynthesis, aspartate => quinolinate => NAD (module M00115, complete in this genome)
Step 1: L-Aspartate => Iminoaspartate. L-Aspartate + Oxygen <=> Iminoaspartate + Hydrogen peroxide (R00481, EC 1.4.3.16). Catalysed by L-aspartate oxidase: RB548_04640.
Step 2: Iminoaspartate => Quinolinate. Quinolinate + 2 H2O + Orthophosphate <=> Iminoaspartate + Glycerone phosphate (R04292, EC 2.5.1.72). Catalysed by quinolinate synthase: nadA (RB548_04635).
Step 3: Quinolinate => Nicotinate D-ribonucleotide. Nicotinate D-ribonucleotide + Diphosphate + CO2 <=> Quinolinate + 5-Phospho-alpha-D-ribose 1-diphosphate (R03348, EC 2.4.2.19). Catalysed by nicotinate-nucleotide pyrophosphorylase (carboxylating): nadC (RB548_04645).
Step 4: Nicotinate D-ribonucleotide => Deamino-NAD+. ATP + Nicotinate D-ribonucleotide <=> Diphosphate + Deamino-NAD+ (R03005, EC 2.7.7.18). Catalysed by nicotinate-nucleotide adenylyltransferase: RB548_17595.
Step 5: Deamino-NAD+ => NAD+. ATP + Deamino-NAD+ + Ammonia <=> AMP + Diphosphate + NAD+ (R00189, EC 6.3.1.5). Catalysed by NAD+ synthase: RB548_08445, nadE (RB548_19125).

## Pantothenate biosynthesis, valine/L-aspartate => pantothenate (module M00119, complete in this genome)
Step 1: L-Valine <=> 3-Methyl-2-oxobutanoic acid. L-Valine + 2-Oxoglutarate <=> 3-Methyl-2-oxobutanoic acid + L-Glutamate (R01214, EC 2.6.1.42). Catalysed by branched-chain amino acid aminotransferase: RB548_03615, RB548_13295.
Step 2: 3-Methyl-2-oxobutanoic acid => 2-Dehydropantoate. 5,10-Methylenetetrahydrofolate + 3-Methyl-2-oxobutanoic acid + H2O <=> Tetrahydrofolate + 2-Dehydropantoate (R01226, EC 2.1.2.11). Catalysed by 3-methyl-2-oxobutanoate hydroxymethyltransferase: panB (RB548_12435), RB548_26655.
Step 3: 2-Dehydropantoate => (R)-Pantoate. (R)-Pantoate + NADP+ <=> 2-Dehydropantoate + NADPH + H+ (R02472, EC 1.1.1.169). Catalysed by 2-dehydropantoate 2-reductase: RB548_11400.
Step 4: New starting compound: L-Aspartate => beta-Alanine. L-Aspartate <=> beta-Alanine + CO2 (R00489, EC 4.1.1.11). Catalysed by aspartate 1-decarboxylase: RB548_23625, RB548_23895.
Step 5: (R)-Pantoate + beta-Alanine => Pantothenate. ATP + (R)-Pantoate + beta-Alanine <=> AMP + Diphosphate + Pantothenate (R02473, EC 6.3.2.1). Catalysed by pantoate--beta-alanine ligase: panC (RB548_12440).

## Coenzyme A biosynthesis, pantothenate => CoA (module M00120, complete in this genome)
Step 1: Pantothenate => D-4'-Phosphopantothenate. ATP + Pantothenate <=> ADP + D-4'-Phosphopantothenate (R03018, EC 2.7.1.33). Catalysed by type I pantothenate kinase: coaA (RB548_18700).
Step 2: D-4'-Phosphopantothenate => (R)-4'-Phosphopantothenoyl-L-cysteine. CTP + D-4'-Phosphopantothenate + L-Cysteine <=> CMP + Diphosphate + (R)-4'-Phosphopantothenoyl-L-cysteine (R04231, EC 6.3.2.5). Catalysed by phosphopantothenoylcysteine decarboxylase / phosphopantothenate---cysteine ligase: coaBC (RB548_20560).
Step 3: (R)-4'-Phosphopantothenoyl-L-cysteine => Pantetheine 4'-phosphate. (R)-4'-Phosphopantothenoyl-L-cysteine <=> Pantetheine 4'-phosphate + CO2 (R03269, EC 4.1.1.36). Catalysed by phosphopantothenoylcysteine decarboxylase / phosphopantothenate---cysteine ligase: coaBC.
Step 4: Pantetheine 4'-phosphate => Dephospho-CoA. ATP + Pantetheine 4'-phosphate <=> Diphosphate + Dephospho-CoA (R03035, EC 2.7.7.3). Catalysed by pantetheine-phosphate adenylyltransferase: coaD (RB548_07695).
Step 5: Dephospho-CoA => CoA. ATP + Dephospho-CoA <=> ADP + CoA (R00130, EC 2.7.1.24). Catalysed by dephospho-CoA kinase: coaE (RB548_18475).

## Biotin biosynthesis, pimeloyl-ACP/CoA => biotin (module M00123, complete in this genome)
Step 1: Pimeloyl-[acyl-carrier protein] => 8-Amino-7-oxononanoate. Pimeloyl-[acyl-carrier protein] + L-Alanine <=> 8-Amino-7-oxononanoate + Acyl-carrier protein + CO2 (R10124, EC 2.3.1.47). Catalysed by 8-amino-7-oxononanoate synthase: RB548_23570.
Step 2: New starting compound: Pimeloyl-CoA => 8-Amino-7-oxononanoate. Pimeloyl-CoA + L-Alanine <=> 8-Amino-7-oxononanoate + CoA + CO2 (R03210, EC 2.3.1.47). Catalysed by 8-amino-7-oxononanoate synthase: RB548_23570.
Step 3: 8-Amino-7-oxononanoate => 7,8-Diaminononanoate. S-Adenosyl-L-methionine + 8-Amino-7-oxononanoate <=> S-Adenosyl-4-methylthio-2-oxobutanoate + 7,8-Diaminononanoate (R03231, EC 2.6.1.62). Catalysed by adenosylmethionine---8-amino-7-oxononanoate aminotransferase: RB548_23560.
Step 4: 7,8-Diaminononanoate => Dethiobiotin. ATP + 7,8-Diaminononanoate + CO2 <=> ADP + Orthophosphate + Dethiobiotin (R03182, EC 6.3.3.3). Catalysed by dethiobiotin synthetase: bioD (RB548_23565).
Step 5: Dethiobiotin => Biotin. Dethiobiotin + Sulfur donor + 2 S-Adenosyl-L-methionine + 2 e- + 2 H+ <=> Biotin + 2 L-Methionine + 2 5'-Deoxyadenosine (R01078, EC 2.8.1.6). Catalysed by biotin synthase: bioB (RB548_23575).

## Molybdenum cofactor biosynthesis, GTP => molybdenum cofactor (module M00880, complete in this genome)
Step 1: GTP => (8S)-3',8-Cyclo-7,8-dihydroguanosine 5'-triphosphate. GTP + S-Adenosyl-L-methionine + Reduced acceptor <=> (8S)-3',8-Cyclo-7,8-dihydroguanosine 5'-triphosphate + 5'-Deoxyadenosine + L-Methionine + Acceptor (R09394, EC 4.1.99.22). Catalysed by GTP 3',8-cyclase: moaA (RB548_08530).
Step 2: (8S)-3',8-Cyclo-7,8-dihydroguanosine 5'-triphosphate => Precursor Z. (8S)-3',8-Cyclo-7,8-dihydroguanosine 5'-triphosphate + H2O <=> Precursor Z + Diphosphate (R11372, EC 4.6.1.17). Catalysed by cyclic pyranopterin monophosphate synthase: moaC (RB548_07205).
Step 3: Precursor Z => Molybdopterin. Precursor Z + 2 Thiocarboxy-[sulfur-carrier protein] <=> Molybdopterin + 2 Sulfur-carrier protein (R09395, EC 2.8.1.12). Catalysed by molybdopterin synthase catalytic subunit: RB548_04975.
Step 4: Molybdopterin => Adenylated molybdopterin. ATP + Molybdopterin <=> Diphosphate + Adenylated molybdopterin (R09726, EC 2.7.7.75). Catalysed by molybdopterin adenylyltransferase: moaB (RB548_02890).
Step 5: Adenylated molybdopterin => Molybdoenzyme molybdenum cofactor. Adenylated molybdopterin + Molybdate <=> Molybdoenzyme molybdenum cofactor + AMP + H2O (R09735, EC 2.10.1.1). Catalysed by molybdopterin molybdotransferase: RB548_07200.

## Adenine ribonucleotide biosynthesis, IMP => ADP,ATP (module M00049, complete in this genome)
Step 1: IMP => N6-(1,2-Dicarboxyethyl)-AMP. GTP + IMP + L-Aspartate <=> GDP + Orthophosphate + N6-(1,2-Dicarboxyethyl)-AMP (R01135, EC 6.3.4.4). Catalysed by adenylosuccinate synthase: RB548_15315.
Step 2: N6-(1,2-Dicarboxyethyl)-AMP => AMP. N6-(1,2-Dicarboxyethyl)-AMP <=> Fumarate + AMP (R01083, EC 4.3.2.2). Catalysed by adenylosuccinate lyase: purB (RB548_08030).
Step 3: AMP => ADP. ATP + AMP <=> 2 ADP (R00127, EC 2.7.4.3). Catalysed by adenylate kinase: RB548_06065.
Step 4: ADP => ATP. ATP + NDP <=> ADP + Nucleoside triphosphate (R00331, EC 2.7.4.6). Catalysed by nucleoside-diphosphate kinase: ndk.

## C1-unit interconversion, prokaryotes (module M00140, complete in this genome)
Step 1: Tetrahydrofolate => 5,10-Methylenetetrahydrofolate. 5,10-Methylenetetrahydrofolate + Glycine + H2O <=> Tetrahydrofolate + L-Serine (R00945, EC 2.1.2.1). Catalysed by glycine hydroxymethyltransferase: glyA (RB548_05175).
Step 2: 5,10-Methylenetetrahydrofolate <=> 5,10-Methenyltetrahydrofolate. 5,10-Methylenetetrahydrofolate + NADP+ <=> 5,10-Methenyltetrahydrofolate + NADPH (R01220, EC 1.5.1.5). Catalysed by methylenetetrahydrofolate dehydrogenase (NADP+) / methenyltetrahydrofolate cyclohydrolase: folD (RB548_01605).
Step 3: 5,10-Methenyltetrahydrofolate <=> 10-Formyltetrahydrofolate. 5,10-Methenyltetrahydrofolate + H2O <=> 10-Formyltetrahydrofolate + H+ (R01655, EC 3.5.4.9). Catalysed by methylenetetrahydrofolate dehydrogenase (NADP+) / methenyltetrahydrofolate cyclohydrolase: folD.
Step 4: 10-Formyltetrahydrofolate => Tetrahydrofolate. Tetrahydrofolate + Formate + ATP <=> ADP + Orthophosphate + 10-Formyltetrahydrofolate (R00943, EC 6.3.4.3). Catalysed by formate--tetrahydrofolate ligase: RB548_13595.

## Lipoic acid biosynthesis, plants and bacteria, octanoyl-ACP => dihydrolipoyl-E2/H (module M00881, complete in this genome)
Step 1: Octanoyl-[acp] => [Lipoyl-carrier protein E2]-N6-octanoyl-L-lysine. Octanoyl-[acp] + Lipoyl-carrier protein E2 <=> [Lipoyl-carrier protein E2]-N6-octanoyl-L-lysine + Acyl-carrier protein (R12427, EC 2.3.1.181). Catalysed by lipoyl(octanoyl) transferase: lipB (RB548_06170).
Step 2: [Lipoyl-carrier protein E2]-N6-octanoyl-L-lysine => Enzyme N6-(dihydrolipoyl)lysine. [Lipoyl-carrier protein E2]-N6-octanoyl-L-lysine + [Fe-S] cluster scaffold protein carrying a [4Fe-4S]2+ cluster + 2 S-Adenosyl-L-methionine + 2 Reduced [2Fe-2S] ferredoxin + 8 H+ <=> Enzyme N6-(dihydrolipoyl)lysine + [Fe-S] cluster scaffold protein + 2 Hydrogen sulfide + 4 Fe2+ + 2 L-Methionine + 2 5'-Deoxyadenosine + 2 Oxidized [2Fe-2S] ferredoxin (R12423, EC 2.8.1.8). Catalysed by lipoyl synthase: lipA (RB548_06460).
Step 3: From the substrate of step 1: Octanoyl-[acp] => [Glycine cleavage system H]-N6-octanoyl-L-lysine. Octanoyl-[acp] + Glycine cleavage system H <=> [Glycine cleavage system H]-N6-octanoyl-L-lysine + Acyl-carrier protein (R12428, EC 2.3.1.181). Catalysed by lipoyl(octanoyl) transferase: lipB.
Step 4: [Glycine cleavage system H]-N6-octanoyl-L-lysine => Dihydrolipoylprotein. [Glycine cleavage system H]-N6-octanoyl-L-lysine + [Fe-S] cluster scaffold protein carrying a [4Fe-4S]2+ cluster + 2 S-Adenosyl-L-methionine + 2 Reduced [2Fe-2S] ferredoxin + 8 H+ <=> Dihydrolipoylprotein + [Fe-S] cluster scaffold protein + 2 Hydrogen sulfide + 4 Fe2+ + 2 L-Methionine + 2 5'-Deoxyadenosine + 2 Oxidized [2Fe-2S] ferredoxin (R12424, EC 2.8.1.8). Catalysed by lipoyl synthase: lipA.

## Glutathione biosynthesis, glutamate => glutathione (module M00118, complete in this genome)
Step 1: L-Glutamate => gamma-L-Glutamyl-L-cysteine. ATP + L-Glutamate + L-Cysteine <=> ADP + Orthophosphate + gamma-L-Glutamyl-L-cysteine (R00894, EC 6.3.2.2). Catalysed by glutamate---cysteine ligase: RB548_02540.
Step 2: gamma-L-Glutamyl-L-cysteine => Glutathione. ATP + gamma-L-Glutamyl-L-cysteine + Glycine <=> ADP + Orthophosphate + Glutathione (R00497, EC 6.3.2.3). Catalysed by glutathione synthase: gshB (RB548_14645), RB548_27650.

## Cobalamin biosynthesis, anaerobic, uroporphyrinogen III => sirohydrochlorin => cobyrinate a,c-diamide (module M00924, partly present)
Step 1: Uroporphyrinogen III => Precorrin 2. Reaction R03194 (cysG, RB548_31345, cobA), as in step 1 of module M00925.
Step 2: Precorrin 2 => Sirohydrochlorin. Precorrin 2 + NAD+ <=> Sirohydrochlorin + NADH + H+ (R03947, EC 1.3.1.76). Catalysed by uroporphyrin-III C-methyltransferase / precorrin-2 dehydrogenase / sirohydrochlorin ferrochelatase: cysG, RB548_31345.
Step 3: Sirohydrochlorin => Cobalt-sirohydrochlorin. Reaction R05807. No gene is listed for this step.
Step 4: Cobalt-sirohydrochlorin => Cobalt-factor III. Cobalt-sirohydrochlorin + S-Adenosyl-L-methionine <=> Cobalt-factor III + S-Adenosyl-L-homocysteine (R05808, EC 2.1.1.151). Catalysed by precorrin-2/cobalt-factor-2 C20-methyltransferase: RB548_16360.
Step 5: Cobalt-factor III => Cobalt-precorrin 4. S-Adenosyl-L-methionine + Cobalt-factor III + Reduced acceptor <=> S-Adenosyl-L-homocysteine + Cobalt-precorrin 4 + Acceptor (R11580, EC 2.1.1.272). Catalysed by precorrin-3B C17-methyltransferase / cobalt-factor III methyltransferase: RB548_16355.
Step 6: Cobalt-precorrin 4 => Cobalt-precorrin 5A. Cobalt-precorrin 4 + S-Adenosyl-L-methionine <=> Cobalt-precorrin 5A + S-Adenosyl-L-homocysteine (R05810, EC 2.1.1.271). Catalysed by precorrin-4/cobalt-precorrin-4 C11-methyltransferase: cobM.
Step 7: Cobalt-precorrin 5A => Cobalt-precorrin 5B. Cobalt-precorrin 5A + H2O <=> Cobalt-precorrin 5B + Acetaldehyde (R07772, EC 3.7.1.12). Catalysed by cobalt-precorrin 5A hydrolase: RB548_09030.
Step 8: Cobalt-precorrin 5B => Cobalt-precorrin 6. Reaction R07773. No gene is listed for this step.
Step 9: Cobalt-precorrin 6 => Cobalt-dihydro-precorrin 6. Cobalt-precorrin 6 + NADH + H+ <=> Cobalt-dihydro-precorrin 6 + NAD+ (R05812, EC 1.3.1.106). Catalysed by precorrin-6A/cobalt-precorrin-6A reductase: RB548_16350.
Step 10: Cobalt-dihydro-precorrin 6 => Cobalt-precorrin 7. Cobalt-dihydro-precorrin 6 + S-Adenosyl-L-methionine <=> Cobalt-precorrin 7 + S-Adenosyl-L-homocysteine + CO2 (R07774, EC 2.1.1.196). Catalysed by precorrin-6B C5,15-methyltransferase / cobalt-precorrin-6B C5,C15-methyltransferase: cbiE.
Step 11: Cobalt-precorrin 7 => Cobalt-precorrin 8. Cobalt-precorrin 7 + S-Adenosyl-L-methionine <=> Cobalt-precorrin 8 + S-Adenosyl-L-homocysteine (R07775, EC 2.1.1.289). Catalysed by precorrin-6B C5,15-methyltransferase / cobalt-precorrin-6B C5,C15-methyltransferase: cbiE.
Step 12: Cobalt-precorrin 8 <=> Cobyrinate (R05814, EC 5.4.99.60). Catalysed by precorrin-8X/cobalt-precorrin-8 methylmutase: RB548_16365.
Step 13: Cobyrinate => Cob(II)yrinate a,c diamide. Cobyrinate + 2 L-Glutamine + 2 ATP + 2 H2O <=> Cob(II)yrinate a,c diamide + 2 L-Glutamate + 2 ADP + 2 Orthophosphate (R05815, EC 6.3.5.11). Catalysed by cobyrinic acid a,c-diamide synthase: RB548_09020.

## Heme biosynthesis, plants and bacteria, glutamate => heme (module M00121, partly present)
Step 1: L-Glutamate => L-Glutamyl-tRNA(Glu). tRNA(Glu) + L-Glutamate + ATP <=> L-Glutamyl-tRNA(Glu) + Diphosphate + AMP (R05578, EC 6.1.1.17). Catalysed by glutamyl-tRNA synthetase: gltX (RB548_16275).
Step 2: L-Glutamyl-tRNA(Glu) => (S)-4-Amino-5-oxopentanoate. Reaction R04109. No gene is listed for this step.
Step 3: (S)-4-Amino-5-oxopentanoate => 5-Aminolevulinate. Reaction R02272. No gene is listed for this step.
Step 4: 5-Aminolevulinate => Porphobilinogen. 2 5-Aminolevulinate <=> Porphobilinogen + 2 H2O (R00036, EC 4.2.1.24). Catalysed by porphobilinogen synthase: hemB (RB548_05155).
Step 5: Porphobilinogen => Hydroxymethylbilane. 4 Porphobilinogen + H2O <=> Hydroxymethylbilane + 4 Ammonia (R00084, EC 2.5.1.61). Catalysed by hydroxymethylbilane synthase: hemC (RB548_17440).
Step 6: Hydroxymethylbilane => Uroporphyrinogen III. Hydroxymethylbilane <=> Uroporphyrinogen III + H2O (R03165, EC 4.2.1.75). Catalysed by uroporphyrinogen-III synthase: RB548_17445.
Step 7: Uroporphyrinogen III => Coproporphyrinogen III. Uroporphyrinogen III <=> Coproporphyrinogen III + 4 CO2 (R03197, EC 4.1.1.37). Catalysed by uroporphyrinogen decarboxylase: hemE (RB548_18455).
Step 8: Coproporphyrinogen III => Protoporphyrinogen IX. Coproporphyrinogen III + Oxygen <=> Protoporphyrinogen IX + 2 CO2 + 2 H2O (R03220, EC 1.3.3.3). Catalysed by coproporphyrinogen III oxidase: hemF (RB548_08355). Alternatively: Coproporphyrinogen III + 2 S-Adenosyl-L-methionine <=> Protoporphyrinogen IX + 2 CO2 + 2 L-Methionine + 2 5'-Deoxyadenosine (R06895, EC 1.3.98.3). Catalysed by oxygen-independent coproporphyrinogen III oxidase: hemN (RB548_09000), hemN (RB548_23465), hemN (RB548_31890).
Step 9: Protoporphyrinogen IX => Protoporphyrin. Protoporphyrinogen IX + 3 Acceptor <=> Protoporphyrin + 3 Reduced acceptor (R12605, EC 1.3.99.-). Catalysed by protoporphyrinogen IX oxidase: hemJ (RB548_18450).
Step 10: Protoporphyrin => Heme. Protoporphyrin + Fe2+ <=> Heme + 2 H+ (R00310, EC 4.98.1.1). Catalysed by protoporphyrin/coproporphyrin ferrochelatase: hemH (RB548_15740).

## Cobalamin biosynthesis, cobyrinate a,c-diamide => cobalamin (module M00122, partly present)
Step 1: Cob(II)yrinate a,c diamide => Adenosyl cobyrinate a,c diamide. 2 ATP + 2 Cob(II)yrinate a,c diamide + [Reduced NADPH---hemoprotein reductase] <=> 2 Triphosphate + 2 Adenosyl cobyrinate a,c diamide + [Oxidized NADPH---hemoprotein reductase] (R12184, EC 2.5.1.17). Catalysed by cob(I)alamin adenosyltransferase: RB548_14955; cob(I)alamin adenosyltransferase: cobO (RB548_09060).
Step 2: Adenosyl cobyrinate a,c diamide => Adenosyl cobyrinate hexaamide. Adenosyl cobyrinate a,c diamide + 4 L-Glutamine + 4 ATP + 4 H2O <=> Adenosyl cobyrinate hexaamide + 4 L-Glutamate + 4 Orthophosphate + 4 ADP (R05225, EC 6.3.5.10). Catalysed by adenosylcobyric acid synthase: RB548_09085.
Step 3: Adenosyl cobyrinate hexaamide => Adenosyl cobinamide. ATP + Adenosyl cobyrinate hexaamide + (R)-1-Aminopropan-2-ol <=> ADP + Orthophosphate + Adenosyl cobinamide (R07302, EC 6.3.1.10). Catalysed by cobalamin biosynthesis protein CobC: cobD (RB548_09015); adenosylcobinamide-phosphate synthase: cbiB (RB548_09010).
Step 4: Adenosyl cobinamide => Adenosyl cobinamide phosphate. Adenosyl cobinamide + ATP <=> Adenosyl cobinamide phosphate + ADP (R05221, EC 2.7.1.156). Catalysed by adenosylcobinamide kinase / adenosylcobinamide-phosphate guanylyltransferase: cobU (RB548_09075). Alternatively: Adenosyl cobinamide + GTP <=> Adenosyl cobinamide phosphate + GDP (R06558, EC 2.7.1.156). Catalysed by adenosylcobinamide kinase / adenosylcobinamide-phosphate guanylyltransferase: cobU.
- Alternative to steps 3-4: Adenosyl cobyrinate hexaamide => Adenosyl cobinamide phosphate. Adenosyl cobyrinate hexaamide + D-1-Aminopropan-2-ol O-phosphate + ATP <=> Adenosyl cobinamide phosphate + ADP + Orthophosphate (R06529, EC 6.3.1.10). Catalysed by cobalamin biosynthesis protein CobC: cobD; adenosylcobinamide-phosphate synthase: cbiB.
Step 5: Adenosyl cobinamide phosphate => Adenosine-GDP-cobinamide. Adenosyl cobinamide phosphate + GTP <=> Adenosine-GDP-cobinamide + Diphosphate (R05222, EC 2.7.7.62). Catalysed by adenosylcobinamide kinase / adenosylcobinamide-phosphate guanylyltransferase: cobU.
Step 6: New starting compound: Dimethylbenzimidazole => N1-(5-Phospho-alpha-D-ribosyl)-5,6-dimethylbenzimidazole. Nicotinate D-ribonucleotide + Dimethylbenzimidazole <=> Nicotinate + N1-(5-Phospho-alpha-D-ribosyl)-5,6-dimethylbenzimidazole + H+ (R04148, EC 2.4.2.21). Catalysed by nicotinate-nucleotide--dimethylbenzimidazole phosphoribosyltransferase: cobT (RB548_08635).
